Primary amine metabolism in Escherichia coli KTE219
Subsystem of AGORA2 Escherichia coli KTE219, a genome-scale metabolic model of Escherichia coli KTE219, version 2.01. It holds 4 reactions and 4 genes.

- H2O + N-Methyl-2-oxoglutaramate <-> 2-Oxoglutarate + methylammonium in the cytosol. N-Methyl-2-oxoglutaramate methylamidohydrolase, encoded by A17C_RS05095.
- p-Hydroxyphenylethanolamine <-> (4-hydroxyphenyl)acetaldehyde + Ammonium in the cytosol. Octopamine hydro-lyase (deaminating), encoded by A17C_RS13335 or WP_001297916.1.
- FAD + H2O + trimethylamine -> FADH2 + H+ + Trimethylamine N-oxide in the cytosol. NADH:trimethylamine-N-oxide oxidoreductase, irreversible, encoded by A17C_RS19750.
- 2 H+ + NADH + Trimethylamine N-oxide -> H2O + NAD+ + trimethylamine in the cytosol. NADH:trimethylamine-N-oxide oxidorductase, irreversible, encoded by A17C_RS19750.

Genes: A17C_RS19750, A17C_RS05095, A17C_RS13335, WP_001297916.1